Organism: Escherichia coli (strain SMS-3-5 / SECEC)
Category: Metabolite Pathway / Metabolic
Propagated by homology from SMP0641531

## Summary
Phospholipids are membrane components in E. coli. The major phospholipids of E. coli are phosphatidylethanolamine, phosphatidylglycerol, and cardiolipin. All phospholipids contain sn-glycerol-3-phosphate esterified with fatty acids at the sn-1 and sn-2 positions. The reaction starts from a glycerone phosphate (dihydroxyacetone phosphate) produced in glycolysis. The glycerone phosphate is transformed into an sn-glycerol 3-phosphate (glycerol 3 phosphate) by NADPH-driven glycerol-3-phosphate dehydrogenase. sn-Glycerol 3-phosphate is transformed to a 1-acyl-sn-glycerol 3-phosphate (lysophosphatidic acid). This can be achieved by an sn-glycerol-3-phosphate acyltransferase that interacts either with a long-chain acyl-CoA or with an acyl-[acp]. The 1-acyl-sn-glycerol 3-phosphate is transformed into a 1,2-diacyl-sn-glycerol 3-phosphate (phosphatidic acid) through a 1-acylglycerol-3-phosphate O-acyltransferase. This compound is then converted into a CPD-diacylglycerol through a CTP phosphatidate cytididyltransferase. CPD-diacylglycerol can be transformed either into an L-1-phosphatidylserine or an L-1-phosphatidylglycerol-phosphate through a phosphatidylserine synthase or a phosphatidylglycerophosphate synthase, respectively. The L-1-phosphatidylserine transforms into L-1-phosphatidylethanolamine through a phosphatidylserine decarboxylase. On the other hand, L-1-phosphatidylglycerol-phosphate gets transformed into an L-1-phosphatidyl-glycerol through a phosphatidylglycerophosphatase. These 2 products combine to produce a cardiolipin and an ethanolamine. The L-1 phosphatidyl-glycerol can also interact with cardiolipin synthase resulting in a glycerol and a cardiolipin.

## References
PMID 18708504

Pathway: Cardiolipin Biosynthesis CL(19:0/16:1(9Z)/19:0/16:1(9Z)) (SMP0669473)